CHCC10675 (Chrats-Melkonian/mi_cheese): Purine metabolism
Organism: an organism or community that the file does not name
3 reactions and 1 gene.
The model file names no subsystems; reactions are grouped by the subsystem or pathway that their identifiers have in BiGG, VMH, KEGG or MetaCyc, so a group may be only a fragment of its pathway.

1. AICART2, EC 6.3.4.23
   5-Amino-1-(5-Phospho-D-ribosyl)imidazole-4-carboxamide + ATP + Formate → ADP + 5-Formamido-1-(5-phospho-D-ribosyl)imidazole-4-carboxamide + Phosphate  (cytosol)

2. Deoxyadenosine kinase (DADNK), EC 2.7.1.76
   ATP + Deoxyadenosine → ADP + DAMP + H+  (cytosol)
   Genes: CHCC10675_ID_10_77

3. Nucleoside diphosphate kinase  ATPIDP (NDPK9), EC 2.7.4.6
   ATP + IDP → ADP + ITP  (cytosol)